A KEGG organism pathway
Organism: Acinetobacter baumannii BJAB0715 (Prokaryotes > Bacteria > other Gammaproteobacteria > Acinetobacter)
Projected from a reference pathway through KEGG orthologs, so not all of it need apply to this organism.

Reaction sequence 1
1. Acetyl-CoA <=> Acetyl phosphate. Acetyl-CoA + Orthophosphate <=> CoA + Acetyl phosphate (R00230, EC 2.3.1.8). Catalysed by phosphate acetyltransferase: BJAB0715_00522.
2. Acetyl phosphate <=> Acetate. ATP + Acetate <=> ADP + Acetyl phosphate (R00315, EC 2.7.2.1). Catalysed by acetate kinase: BJAB0715_00523.

Further reactions
  Taurine => 5-L-Glutamyl-taurine. (5-L-Glutamyl)-peptide + Taurine <=> Peptide + 5-L-Glutamyl-taurine (R01687, EC 2.3.2.2). Catalysed by gamma-glutamyltranspeptidase / glutathione hydrolase: BJAB0715_00896.
  Taurine => Aminoacetaldehyde + Sulfite. Taurine + 2-Oxoglutarate + Oxygen <=> Sulfite + Aminoacetaldehyde + Succinate + CO2 (R05320, EC 1.14.11.17). Catalysed by taurine dioxygenase: BJAB0715_01666.

Name of this pathway: Taurine and hypotaurine metabolism - Acinetobacter baumannii BJAB0715
KEGG pathway abab00430
Class: Metabolism > Metabolism of other amino acids

Modules complete in this genome
  Phosphate acetyltransferase-acetate kinase pathway, acetyl-CoA => acetate (M00579)
